One subsystem of AGORA2 Bacillus cereus HuB2 9, a genome-scale metabolic model of Bacillus cereus HuB2 9, version 2.01: 36 reactions and 70 genes.

1. 6-phospho-beta-glucosidase, EC 3.2.1.86
   H2O + Salicin 6-phosphate -> 2-(Hydroxymethyl)phenol + D-Glucose 6-phosphate  (cytosol)
   Genes: WP_000934962.1 or WP_000048730.1 or IGI_RS27615 or WP_000145770.1 or IGI_RS01830 or IGI_RS22290

2. alpha-D-Glucose 6-phosphate ketol-isomerase, EC 5.3.1.9
   D-Glucose 6-phosphate <-> beta-D-glucose 6-phosphate  (cytosol)
   Genes: WP_000103665.1 or IGI_RS03155

3. beta-D-Glucose 6-phosphate ketol-isomerase, EC 5.3.1.9
   beta-D-glucose 6-phosphate <-> D-Fructose 6-phosphate  (cytosol)
   Genes: IGI_RS03155 or WP_000103665.1

4. Phosphofructokinase, EC 2.7.1.11
   ATP + D-Fructose 6-phosphate -> ADP + D-Fructose 1,6-bisphosphate + H+  (cytosol)
   Genes: 1053209.3.922_22.peg

5. Fructose-Bisphosphate Aldolase, EC 4.1.2.13
   D-Fructose 1,6-bisphosphate <-> Dihydroxyacetone phosphate + Glyceraldehyde 3-phosphate  (cytosol)
   Genes: 1053209.3.226_5.peg

6. Triose-Phosphate Isomerase, EC 5.3.1.1
   Dihydroxyacetone phosphate <-> Glyceraldehyde 3-phosphate  (cytosol)
   Genes: 1053209.3.433_45.peg

7. glyceraldehyde-3-phosphate dehydrogenase (NADP+) irreversible
   Glyceraldehyde 3-phosphate + H2O + NADP+ -> 3-Phospho-D-glycerate + 2 H+ + NADPH  (cytosol)
   Genes: IGI_RS22760

8. Phosphoglycerate Kinase, EC 2.7.2.3
   3-Phospho-D-glycerate + ATP <-> 3-Phospho-D-glyceroyl phosphate + ADP  (cytosol)
   Genes: 1053209.3.432_30.peg

9. Diphosphoglyceromutase, EC 5.4.2.4
   3-Phospho-D-glyceroyl phosphate <-> 2,3-bisphosphonato-D-glycerate(5-) + H+  (cytosol)
   Genes: IGI_RS06310

10. Glyceraldehyde-3-Phosphate Dehydrogenase, EC 1.2.1.12, 1.2.1.59
   Glyceraldehyde 3-phosphate + NAD+ + phosphate <-> 3-Phospho-D-glyceroyl phosphate + H+ + NADH  (cytosol)
   Genes: 1053209.3.431_11.peg

11. D-Glyceraldehyde-3-phosphate:NADP+ oxidoreductase(phosphorylating), EC 1.2.1.13, 1.2.1.59
   Glyceraldehyde 3-phosphate + NADP+ + phosphate <-> 3-Phospho-D-glyceroyl phosphate + H+ + NADPH  (cytosol)
   Genes: 1053209.3.4537_12.peg or 1053209.3.4617_12.peg or 1053209.3.940_15.peg

12. Phosphoglycerate Mutase, EC 5.4.2.1, 5.4.2.11, 5.4.2.12
   D-Glycerate 2-phosphate <-> 3-Phospho-D-glycerate  (cytosol)
   Genes: 1053209.3.3053_33.peg or 1053209.3.434_34.peg

13. Fructose-Bisphosphatase, EC 3.1.3.11
   D-Fructose 1,6-bisphosphate + H2O -> D-Fructose 6-phosphate + phosphate  (cytosol)
   Genes: 1053209.3.229_10.peg or 1053209.3.574_10.peg

14. Glucose-6-Phosphate Isomerase, EC 5.3.1.9
   D-Glucose 6-phosphate <-> D-Fructose 6-phosphate  (cytosol)
   Genes: 1053209.3.636_27.peg

15. Phosphoglucomutase, EC 5.4.2.2, 5.4.2.5, 5.4.2.8
   D-Glucose 1-phosphate <-> D-Glucose 6-phosphate  (cytosol)
   Genes: WP_001104199.1

16. Salicin 6 phosphate glucohydrolase, EC 3.2.1.86
   H2O + Salicin 6-phosphate -> 2-(Hydroxymethyl)phenol + beta-D-glucose 6-phosphate  (cytosol)
   Genes: (IGI_RS27615 or WP_000145770.1 or IGI_RS22290 or IGI_RS01830 or WP_000934962.1 or WP_000048730.1) or (IGI_RS22290 or WP_000145770.1 or IGI_RS01830 or IGI_RS27615 or WP_000048730.1 or WP_000934962.1)

17. Arbutin 6-phosphate glucohydrolase, EC 3.2.1.86
   Arbutin 6-phosphate + H2O -> D-Glucose 6-phosphate + Hydroquinone  (cytosol)
   Genes: WP_000048730.1 or WP_000934962.1 or WP_000145770.1 or IGI_RS01830 or IGI_RS22290 or IGI_RS27615

18. Arbutin 6-phosphate glucohydrolase, EC 3.2.1.86
   Arbutin 6-phosphate + H2O -> beta-D-glucose 6-phosphate + Hydroquinone  (cytosol)
   Genes: (WP_000048730.1 or WP_000934962.1 or IGI_RS01830 or WP_000145770.1 or IGI_RS22290 or IGI_RS27615) or (WP_000048730.1 or WP_000934962.1 or WP_000145770.1 or IGI_RS01830 or IGI_RS22290 or IGI_RS27615)

19. alcohol dehydrogenase (ethanol), EC 1.1.1.1, 1.1.1.71
   Ethanol + NAD+ <-> Acetaldehyde + H+ + NADH  (cytosol)
   Genes: (IGI_RS16075 or IGI_RS14180 or WP_001215030.1 or WP_000643940.1 or IGI_RS05805 or WP_000645240.1 or WP_001158487.1) or (WP_001158487.1 or WP_000645240.1 or WP_000643940.1 or IGI_RS05805 or WP_001215030.1 or IGI_RS14180 or IGI_RS16075)

20. Aldehyde Dehydrogenase (Acetaldehyde, NAD), EC 1.2.1.3, 1.2.1.5
   Acetaldehyde + H2O + NAD+ -> Acetate + 2 H+ + NADH  (cytosol)
   Genes: IGI_RS20855 or IGI_RS10040 or WP_000716471.1 or IGI_RS22360 or WP_000028365.1 or WP_000227308.1

21. Acetyl Coenzyme A Synthetase, EC 6.2.1.1
   Acetate + ATP + CoA -> Acetyl-CoA + AMP + Diphosphate  (cytosol)
   Genes: IGI_RS04355

22. pyruvate dehydrogenase (dihydrolipoamide) reversible, EC 2.3.1.12
   S-Acetyldihydrolipoamide + CoA <-> Acetyl-CoA + dihydrolipoamide  (cytosol)
   Genes: IGI_RS07810 or IGI_RS13630

23. pyruvate dehydrogenase (dihydrolipoamide dehydrogenase), EC 1.8.1.4
   dihydrolipoamide + NAD+ -> H+ + lipoamide + NADH  (cytosol)
   Genes: IGI_RS06835 or IGI_RS07815 or IGI_RS13635

24. Thiamin diphosphate carboxylase
   Acetaldehyde + Thiamine diphosphate <-> Hydroxy ethyl Thiamin diphosphate  (cytosol)
   Genes: IGI_RS15115 or IGI_RS15115

25. aldehyde dehydrogenase D glyceraldehyde NAD
   D-Glyceraldehyde + H2O + NAD+ -> D-glycerate + 2 H+ + NADH  (cytosol)
   Genes: WP_000716471.1 or IGI_RS10040 or IGI_RS20855 or WP_000227308.1 or WP_000028365.1 or IGI_RS22360

26. 6-phospho-beta-glucosidase, EC 3.2.1.86
   6-Phospho-beta-D-glucosyl-(1,4)-D-glucose + H2O -> D-Glucose 6-phosphate + D-glucose  (cytosol)
   Genes: (IGI_RS01830 or WP_000145770.1 or IGI_RS22290 or IGI_RS27615 or WP_000048730.1 or WP_000934962.1) or (WP_000048730.1 or WP_000934962.1 or IGI_RS01830 or WP_000145770.1 or IGI_RS22290 or IGI_RS27615)

27. Hexokinase (D-Glucose:ATP), EC 2.7.1.1, 2.7.1.2
   ATP + D-glucose -> ADP + D-Glucose 6-phosphate + H+  (cytosol)
   Genes: WP_000391709.1 or IGI_RS06330

28. Enolase, EC 4.2.1.11
   D-Glycerate 2-phosphate <-> H2O + Phosphoenolpyruvate  (cytosol)
   Genes: 1053209.3.435_3.peg

29. Pyruvate Kinase, EC 2.7.1.40
   ADP + H+ + Phosphoenolpyruvate -> ATP + Pyruvate  (cytosol)
   Genes: 1053209.3.2228_36.peg or 1053209.3.923_36.peg

30. L-Lactate Dehydrogenase, EC 1.1.1.27
   L-lactate + NAD+ <-> H+ + NADH + Pyruvate  (cytosol)
   Genes: (IGI_RS03305 or WP_000715347.1 or IGI_RS02685 or WP_000715319.1 or WP_000828231.1 or IGI_RS17915) or (WP_000715319.1 or WP_000828231.1 or IGI_RS17915 or IGI_RS02685 or WP_000715347.1 or IGI_RS03305)

31. phosphoenolpyruvate synthase, EC 2.7.9.2
   ATP + H2O + Pyruvate -> AMP + 2 H+ + Phosphoenolpyruvate + phosphate  (cytosol)
   Genes: IGI_RS11995 or WP_000094172.1

32. fructose-1-phosphate kinase, EC 2.7.1.56
   ATP + D-Fructose 1-phosphate -> ADP + D-Fructose 1,6-bisphosphate + H+  (cytosol)
   Genes: (WP_000640839.1 or IGI_RS09115) and unknown gene

33. glucose-1-phosphate adenylyltransferase, EC 2.7.7.27
   ATP + D-Glucose 1-phosphate + H+ -> ADP alpha-D-glucoside(2-) + Diphosphate  (cytosol)
   Genes: (WP_000504178.1 or IGI_RS03325 or WP_000057608.1) and IGI_RS03330

34. ATPD-glucose 6-phosphotransferase, EC 2.7.1.1
   ATP + beta D-glucose -> ADP + beta-D-glucose 6-phosphate + H+  (cytosol)
   Genes: WP_000391709.1 or IGI_RS06330

35. 3-Phospho-D-erythronate hydro-lyase
   3-Phospho-D-erythronate <-> H2O + Phosphoenol-4-deoxy-3-tetrulosonate  (cytosol)
   Genes: IGI_RS03400 or WP_000403448.1

36. Phosphofructokinase, EC 2.7.1.11
   ATP + D-Tagatose 6-phosphate -> ADP + H+ + D-Tagatose 1,6-biphosphate  (cytosol)
   Genes: ((WP_000640839.1 or IGI_RS09115) and unknown gene) or IGI_RS04685 or (IGI_RS00305 or WP_000148219.1 or IGI_RS00310) or WP_002092934.1

Genes: WP_000934962.1, WP_000048730.1, IGI_RS27615, WP_000145770.1, IGI_RS01830, IGI_RS22290, IGI_RS04355, IGI_RS16075, IGI_RS14180, WP_001215030.1, WP_000643940.1, IGI_RS05805, WP_000645240.1, WP_001158487.1, IGI_RS20855, IGI_RS10040, WP_000716471.1, IGI_RS22360, WP_000028365.1, WP_000227308.1, IGI_RS06310, IGI_RS22760, 1053209.3.435_3.peg, 1053209.3.226_5.peg, 1053209.3.229_10.peg, 1053209.3.574_10.peg, WP_000640839.1, IGI_RS09115, WP_000103665.1, IGI_RS03155, 1053209.3.431_11.peg, 1053209.3.4537_12.peg, 1053209.3.4617_12.peg, 1053209.3.940_15.peg, WP_000504178.1, IGI_RS03325, WP_000057608.1, IGI_RS03330, WP_000391709.1, IGI_RS06330, IGI_RS03305, WP_000715347.1, IGI_RS02685, WP_000715319.1, WP_000828231.1, IGI_RS17915, IGI_RS07810, IGI_RS13630, IGI_RS06835, IGI_RS07815, IGI_RS13635, IGI_RS03400, WP_000403448.1, 1053209.3.922_22.peg, IGI_RS04685, IGI_RS00305, WP_000148219.1, IGI_RS00310, WP_002092934.1, 1053209.3.636_27.peg, 1053209.3.432_30.peg, 1053209.3.3053_33.peg, 1053209.3.434_34.peg, WP_001104199.1, IGI_RS11995, WP_000094172.1, 1053209.3.2228_36.peg, 1053209.3.923_36.peg, IGI_RS15115, 1053209.3.433_45.peg

Subsystem: Glycolysis/gluconeogenesis